# Cardiolipin Biosynthesis CL(16:1(9Z)/18:1(9Z)/20:2(11Z,14Z)/20:2(11Z,14Z)) (SMP0210105)

Organism: Homo sapiens
Category: Metabolite Pathway / Metabolic

## Summary
Cardiolipin (CL) is an important component of the inner mitochondrial membrane where it constitutes about 20% of the total lipid composition. It is essential for the optimal function of numerous enzymes that are involved in mitochondrial energy metabolism (Wikipedia). Cardiolipin biosynthesis occurs mainly in the mitochondria, but there also exists an alternative synthesis route for CDP-diacylglycerol that takes place in the endoplasmic reticulum. This second route may supplement this pathway. All membrane-localized enzymes are coloured dark green in the image. First, dihydroxyacetone phosphate (or glycerone phosphate) from glycolysis is used by the cytosolic enzyme glycerol-3-phosphate dehydrogenase [NAD(+)] to synthesize sn-glycerol 3-phosphate. Second, the mitochondrial outer membrane enzyme glycerol-3-phosphate acyltransferase esterifies an acyl-group to the sn-1 position of sn-glycerol 3-phosphate to form 1-acyl-sn-glycerol 3-phosphate (lysophosphatidic acid or LPA). Third, the enzyme 1-acyl-sn-glycerol-3-phosphate acyltransferase converts LPA into phosphatidic acid (PA or 1,2-diacyl-sn-glycerol 3-phosphate) by esterifying an acyl-group to the sn-2 position of the glycerol backbone. PA is then transferred to the inner mitochondrial membrane to continue cardiolipin synthesis. Fourth, magnesium-dependent phosphatidate cytidylyltransferase catalyzes the conversion of PA into CDP-diacylglycerol. Fifth, CDP-diacylglycerol--glycerol-3-phosphate 3-phosphatidyltransferase synthesizes phosphatidylglycerophosphate (PGP). Sixth, phosphatidylglycerophosphatase and protein-tyrosine phosphatase dephosphorylates PGP to form phosphatidylglycerol (PG). Last, cardiolipin synthase catalyzes the synthesis of cardiolipin by transferring a phosphatidyl group from a second CDP-diacylglycerol to PG. It requires a divalent metal cation cofactor.

## Reactions among these elements
1. Dihydroxyacetone phosphate + NADH => Glycerol 3-phosphate + NAD; enzyme: Glycerol-3-phosphate dehydrogenase [NAD(+)], cytoplasmic (GPD1)
2. LysoPA(16:1(9Z)/0:0) + Oleoyl-CoA => PA(16:1(9Z)/18:1(9Z)) + Coenzyme A; enzyme: 1-Acyl-sn-glycerol-3-phosphate acyltransferase epsilon (AGPAT5)
3. Cytidine triphosphate + PA(16:1(9Z)/18:1(9Z)) => Pyrophosphate + CDP-DG(16:1(9Z)/18:1(9Z)); enzyme: Phosphatidate cytidylyltransferase 2 (CDS2)
4. CDP-DG(16:1(9Z)/18:1(9Z)) + Glycerol 3-phosphate => PGP(16:1(9Z)/18:1(9Z)) + Cytidine monophosphate; enzyme: CDP-diacylglycerol--glycerol-3-phosphate 3-phosphatidyltransferase, mitochondrial (PGS1)

## Proteins
Glycerol-3-phosphate dehydrogenase [NAD(+)], cytoplasmic (GPD1, P21695); 1-Acyl-sn-glycerol-3-phosphate acyltransferase epsilon (AGPAT5, Q9NUQ2); Phosphatidate cytidylyltransferase 2 (CDS2, O95674); CDP-diacylglycerol--glycerol-3-phosphate 3-phosphatidyltransferase, mitochondrial (PGS1, Q32NB8); Phosphatidylglycerophosphatase and protein-tyrosine phosphatase 1 (PTPMT1, Q8WUK0); Cardiolipin synthase (CRLS1, Q9UJA2)

## Metabolites
CDP-DG(16:1(9Z)/18:1(9Z)); Cytidine monophosphate; Cytidine triphosphate; Dihydroxyacetone phosphate; Glycerol 3-phosphate; LysoPA(16:1(9Z)/0:0); NAD; NADH; Oleoyl-CoA; PA(16:1(9Z)/18:1(9Z)); PG(16:0/16:0); PGP(16:1(9Z)/18:1(9Z))

## References
PMID 16678169, PMID 21173190, PMID 22409430, PMID 18238778, PMID 24549054, PMID 7772607, PMID 14702039, PMID 17974005